Alternate Carbon Metabolism in Lactococcus lactis
Subsystem of Lactococcus lactis subsp cremoris UC509 9 (ModelSEED/AGORA2_models), a genome-scale metabolic model of Lactococcus lactis. It holds 35 reactions and 38 genes.
The model file names no subsystems; reactions are grouped by the subsystem or pathway that their identifiers have in BiGG, VMH, KEGG or MetaCyc, so a group may be only a fragment of its pathway.

- Arbutin 6-phosphate + H2O → D-Glucose 6-phosphate + Hydroquinone in the cytoplasm. Arbutin 6-phosphate glucohydrolase (EC 3.2.1.86), encoded by UC509_RS04205 or UC509_RS08110 or UC509_RS00900 or UC509_RS07450 or UC509_RS02230. MetaNetX MNXR80352.
- D-Glucose 1-phosphate ⇌ D-Glucose 6-phosphate in the cytoplasm. Phosphoglucomutase (EC 5.4.2.2, 5.4.2.5, 5.4.2.8), encoded by UC509_RS02940. KEGG R08639; MetaNetX MNXR102548.
- D-Glyceraldehyde + H+ + NADH ⇌ Glycerol + NAD+ in the cytoplasm. alcohol dehydrogenase (glycerol) (EC 1.1.1.1), encoded by UC509_RS10705 or UC509_RS08800. MetaNetX MNXR68334.
- Glycerol + NAD+ → glycerone + H+ + NADH in the cytoplasm. Glycerol dehydrogenase (EC 1.1.1.6), encoded by UC509_RS07515. MetaNetX MNXR69172.
- glycerone + Phosphoenolpyruvate → Dihydroxyacetone phosphate + Pyruvate in the cytoplasm. Dihydroxyacetone phosphotransferase (EC 2.7.1.121), encoded by UC509_RS01275 or UC509_RS01275 or UC509_RS01270 or UC509_RS01265. MetaNetX MNXR1539.
- Dihydroxyacetone phosphate + H2O → glycerone + phosphate in the cytoplasm. Alkaline Phosphatase (EC 3.1.3.1), encoded by UC509_RS03590. MetaNetX MNXR662.
- D-Tagatose 1,6-biphosphate ⇌ Dihydroxyacetone phosphate + Glyceraldehyde 3-phosphate in the cytoplasm. Tagatose-bisphosphate aldolase (EC 4.1.2.40), encoded by UC509_RS11480. MetaNetX MNXR51075.
- ATP + Glycerol → ADP + Glycerol 3-phosphate + H+ in the cytoplasm. Glycerol Kinase (EC 2.7.1.30), encoded by UC509_RS06865. Rhea 21647; KEGG R00847; MetaNetX MNXR100348.
- Glycerol 3-phosphate + NADP+ → Dihydroxyacetone phosphate + H+ + NADPH in the cytoplasm. glycerol-3-phosphate dehydrogenase (NADP) (EC 1.1.1.94), encoded by UC509_RS06745. Rhea 11099; KEGG R00844; MetaNetX MNXR99877.
- N-acetyl-D-mannosamine 6-phosphate(2-) ⇌ N-acetyl-D-glucosamine 6-phosphate(2-) in the cytoplasm. N-acetylmannosamine 6-phosphate epimerase (EC 5.1.3.9), encoded by UC509_RS05975. MetaNetX MNXR81674.
- N-acetyl-D-glucosamine 6-phosphate(2-) + H2O → Acetate + D-Glucosamine 6-phosphate in the cytoplasm. N-Acetylglucosamine-6-Phosphate Deacetylase (EC 3.5.1.25), encoded by UC509_RS06730. Rhea 22939; KEGG R02059; MetaNetX MNXR95528.
- D-Glucosamine 6-phosphate + H2O → D-Fructose 6-phosphate + Ammonium in the cytoplasm. Glucosamine-6-Phosphate Deaminase (EC 3.5.99.6), encoded by UC509_RS07600 or UC509_RS09365. Rhea 12175; KEGG R00765; MetaNetX MNXR99905.
- D-Mannitol 1-phosphate + NAD+ ⇌ D-Fructose 6-phosphate + H+ + NADH in the cytoplasm. mannitol-1-phosphate 5-dehydrogenase (EC 1.1.1.17), encoded by UC509_RS00160. MetaNetX MNXR83262.
- D-Mannose 6-phosphate ⇌ D-Fructose 6-phosphate in the cytoplasm. Mannose-6-Phosphate Isomerase (EC 5.3.1.8), encoded by UC509_RS03930. KEGG R01819; MetaNetX MNXR101382.
- 6-Phospho-beta-D-glucosyl-(1,4)-D-glucose + H2O → D-Glucose 6-phosphate + D-glucose in the cytoplasm. 6-phospho-beta-glucosidase (EC 3.2.1.86), encoded by UC509_RS04205 or UC509_RS08110 or UC509_RS07450 or UC509_RS00900 or UC509_RS02230. MetaNetX MNXR93692.
- D-glucose ⇌ D-Fructose in the cytoplasm. xylose isomerase (EC 5.3.1.5), encoded by UC509_RS07250. MetaNetX MNXR93649.
- ATP + D-Fructose → ADP + D-Fructose 6-phosphate + H+ in the cytoplasm. Hexokinase (D-Fructose:ATP) (EC 2.7.1.1, 2.7.1.4), encoded by UC509_RS07235. KEGG R00867; MetaNetX MNXR100614.
- ATP + 2-deoxy-D-ribose → 2-deoxy-D-ribose 5-phosphate(2-) + ADP + H+ in the cytoplasm. Deoxyribokinase (EC 2.7.1.15), encoded by UC509_RS07930. Rhea 30874; KEGG R02750; MetaNetX MNXR97781.
- ATP + D-Fructose 1-phosphate → ADP + D-Fructose 1,6-bisphosphate + H+ in the cytoplasm. fructose-1-phosphate kinase (EC 2.7.1.56), encoded by UC509_RS11485 and UC509_RS05000. MetaNetX MNXR2301.
- ATP + D-gluconate → 6-Phospho-D-gluconate + ADP + H+ in the cytoplasm. gluconokinase (EC 2.7.1.12), encoded by UC509_RS10885. Rhea 19436; KEGG R01737; MetaNetX MNXR100390.
- D-glucuronate ⇌ D-Fructuronate in the cytoplasm. glucuronate isomerase (D-glucuronate) (EC 5.3.1.12), encoded by UC509_RS07855. MetaNetX MNXR2849.
- D-Galacturonate ⇌ D-Tagaturonate in the cytoplasm. glucuronate isomerase (D-galacturonate) (EC 5.3.1.12), encoded by UC509_RS07855. MetaNetX MNXR84894.
- ATP + D-Mannose → ADP + H+ + D-Mannose 6-phosphate in the cytoplasm. Hexokinase (D-Mannose:ATP) (EC 2.7.1.1, 2.7.1.7), no gene assigned. Rhea 11031; KEGG R01326; MetaNetX MNXR95795.
- Acetyl-CoA + Maltose ⇌ Acetyl-maltose + CoA in the cytoplasm. maltose O-acetyltransferase (EC 2.3.1.79), encoded by UC509_RS08155. MetaNetX MNXR3392.
- D-Mannonate → 2-Dehydro-3-deoxy-D-gluconate + H2O in the cytoplasm. D-mannonate hydrolyase (EC 4.2.1.8), encoded by UC509_RS07870. MetaNetX MNXR3617.
- 2-Oxobutanoate + CoA → Formate + Propanoyl-CoA in the cytoplasm. 2-Oxobutanoate formate lyase (EC 2.3.1.54), encoded by UC509_RS03345. MetaNetX MNXR3938.
- phosphate + Propanoyl-CoA → CoA + Propanoyl phosphate in the cytoplasm. Phosphate acetyltransferase (EC 2.3.1.8), encoded by UC509_RS08035. MetaNetX MNXR4501.
- ADP + Propanoyl phosphate ⇌ ATP + Propionate in the cytoplasm. Propionate kinase (EC 2.7.2.1), encoded by UC509_RS09930 or UC509_RS09935. MetaNetX MNXR4375.
- ATP + D-Tagatose 6-phosphate → ADP + H+ + D-Tagatose 1,6-biphosphate in the cytoplasm. Phosphofructokinase (EC 2.7.1.11), encoded by (UC509_RS05000 and UC509_RS11485) or UC509_RS06720. MetaNetX MNXR4173.
- alpha-D-Ribose 1-phosphate ⇌ alpha-D-Ribose 5-phosphate in the cytoplasm. Phosphopentomutase (EC 5.4.2.-, 5.4.2.2, 5.4.2.7), encoded by UC509_RS04830. MetaNetX MNXR103115.
- ATP + D-ribose → ADP + H+ + alpha-D-Ribose 5-phosphate in the cytoplasm. Ribokinase (EC 2.7.1.15), encoded by UC509_RS07930. MetaNetX MNXR103431.
- UDPglucose ⇌ UDP-D-galactose(2-) in the cytoplasm. UDPglucose 4-Epimerase (EC 5.1.3.2), encoded by UC509_RS09760. KEGG R00291; MetaNetX MNXR105057.
- D-galactopyranose 1-phosphate + UDPglucose ⇌ D-Glucose 1-phosphate + UDP-D-galactose(2-) in the cytoplasm. UDPglucose-Hexose-1-Phosphate Uridylyltransferase (EC 2.7.7.12), no gene assigned. KEGG R00955; MetaNetX MNXR105090.
- aldehydo-D-xylose ⇌ D-xylulose in the cytoplasm. xylose isomerase (EC 5.3.1.5), encoded by UC509_RS07250. MetaNetX MNXR93714.
- ATP + D-xylulose → ADP + H+ + D-xylulose 5-phosphate(2-) in the cytoplasm. Xylulokinase (EC 2.7.1.17), no gene assigned. KEGG R01639; MetaNetX MNXR105255.

Genes: UC509_RS04205, UC509_RS08110, UC509_RS00900, UC509_RS07450, UC509_RS02230, UC509_RS06730, UC509_RS10705, UC509_RS08800, UC509_RS03590, UC509_RS05975, UC509_RS01275, UC509_RS01270, UC509_RS01265, UC509_RS07930, UC509_RS11485, UC509_RS05000, UC509_RS06745, UC509_RS07600, UC509_RS09365, UC509_RS07515, UC509_RS06865, UC509_RS10885, UC509_RS07855, UC509_RS07235, UC509_RS00160, UC509_RS08155, UC509_RS03930, UC509_RS07870, UC509_RS03345, UC509_RS06720, UC509_RS02940, UC509_RS09930, UC509_RS09935, UC509_RS04830, UC509_RS08035, UC509_RS11480, UC509_RS09760, UC509_RS07250